Inorganic Ion Transport and Metabolism in Escherichia coli (genome 562.50948)
Subsystem of BiGGr 562_50948, a genome-scale metabolic model of Escherichia coli (genome 562.50948). It holds 68 reactions and 67 genes.
The model file names no subsystems; reactions are grouped by the subsystem or pathway that their identifiers have in BiGG, VMH, KEGG or MetaCyc, so a group may be only a fragment of its pathway.

1. sulfate transport via ABC system (periplasm) (SULabcpp), EC 3.6.3.25
   ATP(4-) [cytosol] + H2O [cytosol] + sulfate [periplasm] -> ADP(3-) [cytosol] + hydron [cytosol] + phosphate [cytosol] + sulfate [cytosol]
   Genes: (LGEPGJDI_01363 and LGEPGJDI_01362 and LGEPGJDI_01364 and LGEPGJDI_01361) or (LGEPGJDI_03111 and LGEPGJDI_03110 and LGEPGJDI_03112) or (LGEPGJDI_01364 and LGEPGJDI_01363 and LGEPGJDI_01362 and LGEPGJDI_04366)

2. nitrite transport in via proton symport, reversible (periplasm) (NO2t2rpp)
   hydron [periplasm] + nitrite [periplasm] <-> hydron [cytosol] + nitrite [cytosol]
   Genes: LGEPGJDI_02615 or LGEPGJDI_00345

3. chloride transport out via proton antiport (2:1) (periplasm) (CLt3_2pp)
   2 chloride [periplasm] + hydron [cytosol] -> 2 chloride [cytosol] + hydron [periplasm]
   Genes: LGEPGJDI_03710

4. potassium transport in via proton symport (periplasm) (Kt2pp)
   hydron [periplasm] + potassium(1+) [periplasm] -> hydron [cytosol] + potassium(1+) [cytosol]
   Genes: (LGEPGJDI_04462 and LGEPGJDI_02540 and LGEPGJDI_00424) or LGEPGJDI_02586 or LGEPGJDI_04558

5. selenate glutathione reductase (SELGTHR)
   4 glutathionate(1-) + 2 hydron + selenite(2-) -> selenodiglutathione(2-) + glutathione disulfide(2-) + 3 H2O  (cytosol)

6. selenate glutathione reductase II (SELGTHR2)
   selenodiglutathione(2-) + hydron + NADPH(4-) -> glutathioselenol(1-) + glutathionate(1-) + NADP(3-)  (cytosol)

7. selenate glutathione reductase III (SELGTHR3)
   glutathioselenol(1-) + NADPH(4-) -> glutathionate(1-) + NADP(3-) + selanide  (cytosol)

8. arsenate reductase (ASR), EC 1.20.4.1
   arsenate(3-) + 2 glutathionate(1-) -> arsenite(3-) + glutathione disulfide(2-) + H2O  (cytosol)
   Genes: DOGFJJGP_01297

9. magnesium (Mg+2) transport in/out via proton antiport (periplasm) (MG2t3_2pp)
   2 hydron [cytosol] + magnesium(2+) [periplasm] <-> 2 hydron [periplasm] + magnesium(2+) [cytosol]

10. aerobactin secretion (to periplasm) (ARBTNtpp)
   aerobactinate(3-) [cytosol] + hydron [periplasm] -> aerobactinate(3-) [periplasm] + hydron [cytosol]

11. enterochelin transport (secretion periplasm) (FEENTERtex)
   enterobactin [periplasm] + hydron [periplasm] -> enterobactin [extracellular space] + hydron [cytosol]
   Genes: LGEPGJDI_00684

12. ferroxidase (FEROpp), EC 1.16.3.1
   4 iron(2+) + 4 hydron + dioxygen -> 4 iron(3+) + 2 H2O  (periplasm)
   Genes: LGEPGJDI_03744 or LGEPGJDI_00377

13. iron (III) transport via ABC system (periplasm to cytoplasm) (FE3abcpp), EC 3.6.3.30
   ATP(4-) [cytosol] + iron(3+) [periplasm] + H2O [cytosol] -> ADP(3-) [cytosol] + iron(3+) [cytosol] + hydron [cytosol] + phosphate [cytosol]

14. cadmium (Cd+2) transport out via proton antiport (periplasm) (CD2t3pp)
   cadmium(2+) [cytosol] + hydron [periplasm] -> cadmium(2+) [periplasm] + hydron [cytosol]
   Genes: LGEPGJDI_04368 or LGEPGJDI_03123

15. cadmium (+2) transport in via permease (no H+) (CD2tpp)
   cadmium(2+) [periplasm] -> cadmium(2+) [cytosol]
   Genes: LGEPGJDI_00680

16. Cadmium (Cd+2) ABC transporter (periplasm) (CD2abcpp), EC 3.6.3.3, 3.6.3.46
   ATP(4-) [cytosol] + cadmium(2+) [cytosol] + H2O [cytosol] -> ADP(3-) [cytosol] + cadmium(2+) [periplasm] + hydron [cytosol] + phosphate [cytosol]
   Genes: LGEPGJDI_00246

17. iron (II) transport in via proton symport (periplasm) (FE2t2pp)
   iron(2+) [periplasm] + hydron [periplasm] -> iron(2+) [cytosol] + hydron [cytosol]
   Genes: LGEPGJDI_01396

18. iron (Fe+2) transport out via proton antiport (periplasm) (FE2t3pp)
   iron(2+) [cytosol] + hydron [periplasm] -> iron(2+) [periplasm] + hydron [cytosol]
   Genes: LGEPGJDI_04368

19. iron (II) transport via ABC system (periplasm) (FE2abcpp)
   ATP(4-) [cytosol] + iron(2+) [periplasm] + H2O [cytosol] -> ADP(3-) [cytosol] + iron(2+) [cytosol] + hydron [cytosol] + phosphate [cytosol]
   Genes: LGEPGJDI_00304

20. iron (+2) transport in via permease (no H+) (FE2tpp)
   iron(2+) [periplasm] -> iron(2+) [cytosol]
   Genes: LGEPGJDI_00680

21. sodium proton antiporter (H:NA is 1.5) (periplasm) (NAt3_1p5pp)
   3 hydron [periplasm] + 2 sodium(1+) [cytosol] -> 3 hydron [cytosol] + 2 sodium(1+) [periplasm]
   Genes: LGEPGJDI_02658

22. calcium / sodium antiporter (1:1) (CAt6pp)
   calcium(2+) [cytosol] + sodium(1+) [periplasm] <-> calcium(2+) [periplasm] + sodium(1+) [cytosol]
   Genes: LGEPGJDI_00520

23. sodium proton antiporter (H:NA is 2) (periplasm) (NAt3_2pp)
   2 hydron [periplasm] + sodium(1+) [cytosol] -> 2 hydron [cytosol] + sodium(1+) [periplasm]
   Genes: LGEPGJDI_03845

24. sodium transport out via proton antiport (cytoplasm to periplasm) (NAt3pp)
   hydron [periplasm] + sodium(1+) [cytosol] -> hydron [cytosol] + sodium(1+) [periplasm]
   Genes: LGEPGJDI_03032 or LGEPGJDI_02623

25. zinc (Zn+2) transport out via proton antiport (periplasm) (ZN2t3pp)
   hydron [periplasm] + zinc(2+) [cytosol] -> hydron [cytosol] + zinc(2+) [periplasm]
   Genes: LGEPGJDI_04368 or LGEPGJDI_03123

26. zinc (Zn+2) transport via ABC system (periplasm) (ZNabcpp), EC 3.6.3.5
   ATP(4-) [cytosol] + H2O [cytosol] + zinc(2+) [periplasm] -> ADP(3-) [cytosol] + hydron [cytosol] + phosphate [cytosol] + zinc(2+) [cytosol]
   Genes: LGEPGJDI_02028 and LGEPGJDI_02029 and LGEPGJDI_02030

27. Zinc (Zn+2) ABC transporter, efflux (periplasm) (ZN2abcpp), EC 3.6.3.5
   ATP(4-) [cytosol] + H2O [cytosol] + zinc(2+) [cytosol] -> ADP(3-) [cytosol] + hydron [cytosol] + phosphate [cytosol] + zinc(2+) [periplasm]
   Genes: LGEPGJDI_00246

28. zinc transport in via permease (no H+) (ZN2tpp)
   zinc(2+) [periplasm] -> zinc(2+) [cytosol]
   Genes: LGEPGJDI_00680

29. potassium transport out via proton antiport (periplasm) (Kt3pp)
   hydron [periplasm] + potassium(1+) [cytosol] -> hydron [cytosol] + potassium(1+) [periplasm]
   Genes: LGEPGJDI_00362 or LGEPGJDI_03816 or LGEPGJDI_02623 or LGEPGJDI_03032

30. Potassium ABC transporter (periplasm) (Kabcpp), EC 3.6.3.10, 3.6.3.12
   ATP(4-) [cytosol] + H2O [cytosol] + potassium(1+) [periplasm] -> ADP(3-) [cytosol] + hydron [cytosol] + potassium(1+) [cytosol] + phosphate [cytosol]
   Genes: LGEPGJDI_03178 and LGEPGJDI_03179 and LGEPGJDI_03180

31. mercury (Hg+2) transport out via proton antiport (periplasm) (HG2t3pp)
   hydron [periplasm] + mercury(2+) [cytosol] -> hydron [cytosol] + mercury(2+) [periplasm]
   Genes: LGEPGJDI_04368

32. sulfate transport in via proton symport (periplasm to cytoplasm) (SO4t2pp)
   hydron [periplasm] + sulfate [periplasm] -> hydron [cytosol] + sulfate [cytosol]
   Genes: LGEPGJDI_01373

33. Cuprous Oxidase (Cu+1) (CU1Opp), EC 1.16.3
   4 copper(1+) + 4 hydron + dioxygen -> 4 copper(2+) + 2 H2O  (periplasm)
   Genes: DOGFJJGP_03743

34. copper transport in via permease (no H+) (CU2tpp)
   copper(2+) [periplasm] -> copper(2+) [cytosol]
   Genes: LGEPGJDI_00680

35. Copper (Cu+2) ABC transporter (periplasm) (CU2abcpp), EC 3.6.3, 3.6.3.4
   ATP(4-) [cytosol] + copper(2+) [cytosol] + H2O [cytosol] -> ADP(3-) [cytosol] + copper(2+) [periplasm] + hydron [cytosol] + phosphate [cytosol]
   Genes: LGEPGJDI_00246

36. cobalt (Co+2) transport out via proton antiport (periplasm) (COBALT2t3pp)
   cobalt(2+) [cytosol] + hydron [periplasm] -> cobalt(2+) [periplasm] + hydron [cytosol]
   Genes: LGEPGJDI_03123 or LGEPGJDI_04368

37. cobalt transport in via permease (no H+) (COBALT2tpp)
   cobalt(2+) [periplasm] -> cobalt(2+) [cytosol]
   Genes: LGEPGJDI_00680 or LGEPGJDI_04493

38. Cobalt (Co+2) ABC transporter (periplasm) (COBALT2abcpp)
   ATP(4-) [cytosol] + cobalt(2+) [cytosol] + H2O [cytosol] -> ADP(3-) [cytosol] + cobalt(2+) [periplasm] + hydron [cytosol] + phosphate [cytosol]
   Genes: LGEPGJDI_00246

39. calcium (Ca+2) transport out via proton antiport (periplasm) (CA2t3pp)
   calcium(2+) [cytosol] + hydron [periplasm] -> calcium(2+) [periplasm] + hydron [cytosol]
   Genes: LGEPGJDI_02623

40. nickle (Ni+2) transport out via proton antiport (periplasm) (NI2t3pp)
   hydron [periplasm] + nickel(2+) [cytosol] -> hydron [cytosol] + nickel(2+) [periplasm]
   Genes: LGEPGJDI_04368 or LGEPGJDI_03123

41. nickel transport via ABC system (uptake, periplasm) (NI2uabcpp), EC 3.6.3.24
   ATP(4-) [cytosol] + H2O [cytosol] + nickel(2+) [periplasm] -> ADP(3-) [cytosol] + hydron [cytosol] + nickel(2+) [cytosol] + phosphate [cytosol]
   Genes: (LGEPGJDI_00235 and LGEPGJDI_00239 and LGEPGJDI_00236 and LGEPGJDI_00238 and LGEPGJDI_00237) or LGEPGJDI_04018

42. Nickle (Ni+2) ABC transporter (periplasm) (NI2abcpp), EC 3.6.3.24
   ATP(4-) [cytosol] + H2O [cytosol] + nickel(2+) [cytosol] -> ADP(3-) [cytosol] + hydron [cytosol] + nickel(2+) [periplasm] + phosphate [cytosol]
   Genes: LGEPGJDI_00246

43. nickel (+2) transport in via permease (no H+) (NI2tpp)
   nickel(2+) [periplasm] -> nickel(2+) [cytosol]
   Genes: LGEPGJDI_04493

44. manganese (Mn+2) transport out via proton antiport (periplasm) (MN2t3pp)
   hydron [periplasm] + manganese(2+) [cytosol] -> hydron [cytosol] + manganese(2+) [periplasm]
   Genes: LGEPGJDI_04368 or LGEPGJDI_03123

45. manganese transport in via permease (no H+) (MN2tpp)
   manganese(2+) [periplasm] -> manganese(2+) [cytosol]
   Genes: LGEPGJDI_00680

46. phosphate reversible transport via symport (periplasm) (PIt2rpp)
   hydron [periplasm] + phosphate [periplasm] -> hydron [cytosol] + phosphate [cytosol]
   Genes: LGEPGJDI_00222 or LGEPGJDI_00729

47. nitrate transport in via nitrite antiport (periplasm) (NO3t7pp)
   nitrite [cytosol] + nitrate [periplasm] -> nitrite [periplasm] + nitrate [cytosol]
   Genes: LGEPGJDI_02615 or LGEPGJDI_02388

48. Enterochelin Esterase (ENTERES), EC 3.1.1
   enterobactin + 3 H2O -> 3 N-(2,3-dihydroxybenzoyl)-L-serinate + 3 hydron  (cytosol)
   Genes: LGEPGJDI_03291

49. Copper (Cu +1) ABC transporter (periplasm) (CU1abcpp), EC 3.6.3.54
   ATP(4-) [cytosol] + copper(1+) [cytosol] + H2O [cytosol] -> ADP(3-) [cytosol] + copper(1+) [periplasm] + hydron [cytosol] + phosphate [cytosol]
   Genes: LGEPGJDI_03381

50. Mercury (Hg+2) ABC transporter (periplasm) (HG2abcpp)
   ATP(4-) [cytosol] + H2O [cytosol] + mercury(2+) [cytosol] -> ADP(3-) [cytosol] + hydron [cytosol] + mercury(2+) [periplasm] + phosphate [cytosol]
   Genes: LGEPGJDI_00246

51. silver transport out via proton antiport (AGt3)
   silver(1+) [cytosol] + hydron [extracellular space] -> silver(1+) [extracellular space] + hydron [cytosol]
   Genes: LGEPGJDI_03323 and LGEPGJDI_03321 and LGEPGJDI_03322 and LGEPGJDI_03320

52. ammonia reversible transport (periplasm) (NH4tpp)
   ammonium [periplasm] <-> ammonium [cytosol]
   Genes: LGEPGJDI_03413

53. phosphate transport via ABC system (uptake, periplasm) (PIuabcpp), EC 3.6.3.27
   ATP(4-) [cytosol] + H2O [cytosol] + phosphate [periplasm] -> ADP(3-) [cytosol] + hydron [cytosol] + 2 phosphate [cytosol]
   Genes: LGEPGJDI_04580 and LGEPGJDI_04578 and LGEPGJDI_04577 and LGEPGJDI_04579

54. tungstate transport via ABC system (periplasm) (TUNGSabcpp), EC 3.6.3.55
   ATP(4-) [cytosol] + H2O [cytosol] + tungstate [periplasm] -> ADP(3-) [cytosol] + hydron [cytosol] + phosphate [cytosol] + tungstate [cytosol]
   Genes: LGEPGJDI_03111 and LGEPGJDI_03110 and LGEPGJDI_03112

55. molybdate transport via ABC system (periplasm) (MOBDabcpp), EC 3.6.3.29
   ATP(4-) [cytosol] + H2O [cytosol] + molybdate [periplasm] -> ADP(3-) [cytosol] + hydron [cytosol] + molybdate [cytosol] + phosphate [cytosol]
   Genes: (LGEPGJDI_03111 and LGEPGJDI_03110 and LGEPGJDI_03112) or (LGEPGJDI_01364 and LGEPGJDI_01363 and LGEPGJDI_01362 and LGEPGJDI_04366) or (LGEPGJDI_01361 and LGEPGJDI_01364 and LGEPGJDI_01363 and LGEPGJDI_01362)

56. Magnesium (Mg+2) ABC transporter (ubtake, periplasm) (MG2uabcpp), EC 3.6.3.2
   ATP(4-) [cytosol] + H2O [cytosol] + magnesium(2+) [periplasm] -> ADP(3-) [cytosol] + hydron [cytosol] + magnesium(2+) [cytosol] + phosphate [cytosol]
   Genes: LGEPGJDI_04018

57. magnesium (+2) transport in via diffusion (MG2tpp)
   magnesium(2+) [periplasm] -> magnesium(2+) [cytosol]
   Genes: LGEPGJDI_04493

58. selenatenate transport via ABC system (periplasm) (SELabcpp)
   ATP(4-) [cytosol] + H2O [cytosol] + selenate [periplasm] -> ADP(3-) [cytosol] + hydron [cytosol] + phosphate [cytosol] + selenate [cytosol]
   Genes: (LGEPGJDI_01363 and LGEPGJDI_01364 and LGEPGJDI_01361 and LGEPGJDI_01362) or (LGEPGJDI_01363 and LGEPGJDI_01364 and LGEPGJDI_04366 and LGEPGJDI_01362)

59. selenate reductase (SELR)
   menaquinol-8 + selenate -> H2O + menaquinone-8 + selenite(2-)  (cytosol)
   Genes: DOGFJJGP_02304 and DOGFJJGP_02303

60. chloride ion transport in via diffusion (periplasm) (CLtipp)
   chloride [periplasm] -> chloride [cytosol]
   Genes: LGEPGJDI_02300

61. phosphate export via facillated diffusion (periplasm) (PItpp)
   phosphate [cytosol] -> phosphate [periplasm]
   Genes: LGEPGJDI_04263

62. aminoalkylphosphonate N-acetyltransferase (AMPNTAT)
   acetyl-CoA(4-) + (aminomethyl)phosphonate(1-) -> (acetamidomethyl)phosphonate(1-) + coenzyme A(4-)  (cytosol)
   Genes: DOGFJJGP_04176

63. selenite ABC transporter (periplasm) (SLNTabcpp)
   ATP(4-) [cytosol] + H2O [cytosol] + selenite(2-) [periplasm] -> ADP(3-) [cytosol] + hydron [cytosol] + phosphate [cytosol] + selenite(2-) [cytosol]
   Genes: (LGEPGJDI_01363 and LGEPGJDI_01364 and LGEPGJDI_01361 and LGEPGJDI_01362) or (LGEPGJDI_01363 and LGEPGJDI_01364 and LGEPGJDI_04366 and LGEPGJDI_01362)

64. o2 transport via diffusion (periplasm) (O2tpp)
   dioxygen [periplasm] <-> dioxygen [cytosol]
   Genes: none (spontaneous)

65. Hydrogen sulfide oxidation (H2SO)
   hydrogen sulfide + 2 dioxygen -> 2 hydron + sulfate  (cytosol)

66. NO transport (diffusion) (NOtpp)
   nitric oxide [periplasm] <-> nitric oxide [cytosol]
   Genes: none (spontaneous)

67. nitrious oxide transport (diffusion) (N2Otpp)
   dinitrogen oxide [periplasm] <-> dinitrogen oxide [cytosol]
   Genes: none (spontaneous)

68. SO2 transport via diffusion (periplasm) (SO2tpp)
   sulfur dioxide [periplasm] <-> sulfur dioxide [cytosol]
   Genes: none (spontaneous)

Genes: LGEPGJDI_01363, LGEPGJDI_01362, LGEPGJDI_01364, LGEPGJDI_01361, LGEPGJDI_03111, LGEPGJDI_03110, LGEPGJDI_03112, LGEPGJDI_04366, LGEPGJDI_04462, LGEPGJDI_02540, LGEPGJDI_00424, LGEPGJDI_02586, LGEPGJDI_04558, LGEPGJDI_00304, LGEPGJDI_03291, LGEPGJDI_00684, LGEPGJDI_03381, LGEPGJDI_00246, LGEPGJDI_03744, LGEPGJDI_00377, LGEPGJDI_03323, LGEPGJDI_03321, LGEPGJDI_03322, LGEPGJDI_03320, LGEPGJDI_04368, LGEPGJDI_03123, LGEPGJDI_02028, LGEPGJDI_02029, LGEPGJDI_02030, LGEPGJDI_01396, LGEPGJDI_03178, LGEPGJDI_03179, LGEPGJDI_03180, LGEPGJDI_02658, LGEPGJDI_03845, LGEPGJDI_03413, LGEPGJDI_02615, LGEPGJDI_00345, LGEPGJDI_02388, LGEPGJDI_04580, LGEPGJDI_04578, LGEPGJDI_04577, LGEPGJDI_04579, LGEPGJDI_00235, LGEPGJDI_00239, LGEPGJDI_00236, LGEPGJDI_00238, LGEPGJDI_00237, LGEPGJDI_04018, DOGFJJGP_01297, LGEPGJDI_00362, LGEPGJDI_03816, LGEPGJDI_02623, LGEPGJDI_03032, LGEPGJDI_01373, DOGFJJGP_03743, LGEPGJDI_00680, LGEPGJDI_04493, LGEPGJDI_00520, LGEPGJDI_03710, DOGFJJGP_02304, DOGFJJGP_02303, LGEPGJDI_00222, LGEPGJDI_00729, LGEPGJDI_02300, LGEPGJDI_04263, DOGFJJGP_04176